One subsystem of AGORA2 Aeromonas dhakensis SSU, a genome-scale metabolic model of Aeromonas dhakensis SSU, version 2.01: 10 reactions and 23 genes.

reaction | equation | compartment | EC | gene rule | PMID
2-Hydroxy-3-oxoadipate glyoxylate-lyase (carboxylating) | 2-Hydroxy-3-oxoadipate + CO2 <=> 2-Oxoglutarate + glyoxylate + H+ | cytosol | - | HMPREF1171_RS20215 or WP_005308381.1 | -
Glyoxylate Oxidase | glyoxylate + H2O + NAD+ => 2 H+ + NADH + oxalate(2-) | cytosol | - | HMPREF1171_RS01720 or HMPREF1171_RS18815 or WP_005298627.1 or HMPREF1171_RS03000 or WP_005298516.1 | -
Glyoxylate:NADP+ oxidoreductase (CoA-oxalylating) | CoA + glyoxylate + NADP+ <=> NADPH + oxalyl-CoA | cytosol | - | WP_005303185.1 or WP_005303207.1 or WP_005303187.1 | -
Glyoxylate synthase, reversible | CoA + H+ + L-malate <=> Acetyl-CoA + glyoxylate + H2O | cytosol | 2.3.3.9 | 1073377.4.2013_44.peg | -
Glycolate dehydrogenase (NAD) | glyoxylate + H+ + NADH => glycolate + NAD+ | cytosol | 1.1.1.26 | WP_005298289.1 | -
(R)-3-Hydroxybutanoyl-CoA:NADP+ oxidoreductase | (R)-3-hydroxybutanoyl-CoA(4-) + NADP+ <=> Acetoacetyl-CoA + H+ + NADPH | cytosol | - | HMPREF1171_RS05365 or HMPREF1171_RS05365 | -
formamidase | Formamide + H2O => Formate + Ammonium | cytosol | 3.5.1.49 | - | -
Formate Dehydrogenase | Formate + NAD+ => CO2 + NADH | cytosol | 1.2.1.2 | HMPREF1171_RS02145 or HMPREF1171_RS12420 or (HMPREF1171_RS02140 or HMPREF1171_RS08090 or HMPREF1171_RS11150) | -
Glycerate Kinase | ATP + D-glycerate => D-Glycerate 2-phosphate + ADP + H+ | cytosol | 2.7.1.165, 2.7.1.31 | WP_005300437.1 or HMPREF1171_RS11680 or HMPREF1171_RS05690 or WP_005303420.1 | -
Phosphoglycolate Phosphatase | 2-phosphonatoglycolate(3-) + H2O => glycolate + phosphate | cytosol | 3.1.3.18 | HMPREF1171_RS01400 | -

Genes: HMPREF1171_RS20215, WP_005308381.1, HMPREF1171_RS05365, HMPREF1171_RS02145, HMPREF1171_RS12420, HMPREF1171_RS02140, HMPREF1171_RS08090, HMPREF1171_RS11150, HMPREF1171_RS01720, HMPREF1171_RS18815, WP_005298627.1, HMPREF1171_RS03000, WP_005298516.1, WP_005303185.1, WP_005303207.1, WP_005303187.1, 1073377.4.2013_44.peg, WP_005300437.1, HMPREF1171_RS11680, HMPREF1171_RS05690, WP_005303420.1, WP_005298289.1, HMPREF1171_RS01400

Subsystem: Glyoxylate and dicarboxylate metabolism